Serinicoccus-marinus (paromita98/RECONSTRUCTION-OF-GENOME-SCALE-METABOLIC-MODEL): THRBIOSYN-GS
Organism: Serinicoccus marinus
7 reactions and 3 genes.

1. ATP:L-aspartate 4-phosphotransferase, EC 2.7.2.4
   ATP + L-Aspartate <-> ADP + 4-Phospho-L-aspartate  (cytosol)
   Genes: NZ_CP043808_1_2231204_2232415

2. L-Aspartate-4-semialdehyde:NADP+ oxidoreductase (phosphorylating), EC 1.2.1.11
   Phosphate + NADP + L-Aspartate4-semialdehyde <-> H+ + NADPH + 4-Phospho-L-aspartate  (cytosol)
   Genes: NZ_CP043808_1_2232523_2233602

3. L-Homoserine:NAD+ oxidoreductase, EC 1.1.1.3
   H+ + NADH + L-Aspartate4-semialdehyde -> NAD + L-Homoserine  (cytosol)

4. ATP:L-homoserine O-phosphotransferase, EC 2.7.1.39
   ATP + L-Homoserine -> H+ + ADP + O-Phospho-L-homoserine  (cytosol)

5. O-phospho-L-homoserine phosphate-lyase (adding water;L-threonine-forming), EC 4.2.3.1
   H2O + O-Phospho-L-homoserine <-> Phosphate + L-Threonine  (cytosol)
   Genes: NZ_CP043808_1_732135_733145

6. L-Homoserine:NADP+ oxidoreductase, EC 1.1.1.3
   H+ + NADPH + L-Aspartate4-semialdehyde -> NADP + L-Homoserine  (cytosol)

7. O-Phospho-4-hydroxy-L-threonine phospho-lyase (adding water), EC 4.2.3.1
   H2O + 4-(Phosphonooxy)-threonine <-> Phosphate + 4-Hydroxy-L-threonine  (cytosol)
   Genes: NZ_CP043808_1_732135_733145